A KEGG organism pathway
Organism: Shewanella sp. Pdp11 (Prokaryotes > Bacteria > other Gammaproteobacteria > Shewanella)
Projected from a reference pathway through KEGG orthologs, so not all of it need apply to this organism.
Only part of this genome's gene assignments is listed here.

Reaction sequence 1 (genes listed for only part of it)
1. 3-Methyl-2-oxobutanoic acid + Acetyl-CoA <=> alpha-Isopropylmalate. Reaction R01213.
2. alpha-Isopropylmalate <=> (2R,3S)-3-Isopropylmalate. alpha-Isopropylmalate <=> 2-Isopropylmaleate + H2O (R03968, EC 4.2.1.33). Catalysed by 3-isopropylmalate/(R)-2-methylmalate dehydratase small subunit: leuD (AYJ58_00740). Then: (2R,3S)-3-Isopropylmalate <=> 2-Isopropylmaleate + H2O (R04001, EC 4.2.1.33). Catalysed by 3-isopropylmalate/(R)-2-methylmalate dehydratase small subunit: leuD.
3. (2R,3S)-3-Isopropylmalate => 4-Methyl-2-oxopentanoate. Reaction R04426 then R01652.

Further reactions
* Pyruvate <=> (S)-2-Acetolactate. (S)-2-Acetolactate + CO2 <=> 2 Pyruvate (R00226, EC 2.2.1.6). Catalysed by acetolactate synthase I/II/III large subunit: AYJ58_14170; acetolactate synthase I/III small subunit: ilvH (AYJ58_14175).
* (R)-2,3-Dihydroxy-3-methylbutanoate <=> 3-Methyl-2-oxobutanoic acid. (R)-2,3-Dihydroxy-3-methylbutanoate <=> 3-Methyl-2-oxobutanoic acid + H2O (R04441, EC 4.2.1.9). Catalysed by dihydroxy-acid dehydratase: AYJ58_04465.
* 2-Oxobutanoate <=> (S)-2-Aceto-2-hydroxybutanoate. Pyruvate + 2-Oxobutanoate <=> (S)-2-Aceto-2-hydroxybutanoate + CO2 (R08648, EC 2.2.1.6). Catalysed by acetolactate synthase I/II/III large subunit: AYJ58_14170; acetolactate synthase I/III small subunit: ilvH.
* (R)-2,3-Dihydroxy-3-methylpentanoate <=> (S)-3-Methyl-2-oxopentanoic acid. (R)-2,3-Dihydroxy-3-methylpentanoate <=> (S)-3-Methyl-2-oxopentanoic acid + H2O (R05070, EC 4.2.1.9). Catalysed by dihydroxy-acid dehydratase: AYJ58_04465.
* 5-Phospho-alpha-D-ribose 1-diphosphate <=> 1-(5-Phospho-D-ribosyl)-ATP. 1-(5-Phospho-D-ribosyl)-ATP + Diphosphate <=> ATP + 5-Phospho-alpha-D-ribose 1-diphosphate (R01071, EC 2.4.2.17). Catalysed by ATP phosphoribosyltransferase: hisG (AYJ58_14365).
* N-(5'-Phospho-D-1'-ribulosylformimino)-5-amino-1-(5''-phospho-D-ribosyl)-4-imidazolecarboxamide <=> D-erythro-1-(Imidazol-4-yl)glycerol 3-phosphate. N-(5'-Phospho-D-1'-ribulosylformimino)-5-amino-1-(5''-phospho-D-ribosyl)-4-imidazolecarboxamide + L-Glutamine <=> D-erythro-1-(Imidazol-4-yl)glycerol 3-phosphate + 1-(5'-Phosphoribosyl)-5-amino-4-imidazolecarboxamide + L-Glutamate (R04558, EC 4.3.2.10). Catalysed by imidazole glycerol-phosphate synthase subunit HisH: AYJ58_14385.
* L-Histidinol <=> L-Histidinal. L-Histidinol + NAD+ <=> L-Histidinal + NADH + H+ (R03012, EC 1.1.1.23). Catalysed by histidinol dehydrogenase: hisD (AYJ58_14370).
* L-Histidinal <=> L-Histidine. L-Histidinal + H2O + NAD+ <=> L-Histidine + NADH + H+ (R01163, EC 1.1.1.23). Catalysed by histidinol dehydrogenase: hisD.
* L-Glutamyl-tRNA(Glu) <=> (S)-4-Amino-5-oxopentanoate. L-Glutamyl-tRNA(Glu) + NADPH + H+ <=> (S)-4-Amino-5-oxopentanoate + tRNA(Glu) + NADP+ (R04109, EC 1.2.1.70). Catalysed by glutamyl-tRNA reductase: hemA (AYJ58_20500).
* 5-Aminolevulinate <=> Porphobilinogen. 2 5-Aminolevulinate <=> Porphobilinogen + 2 H2O (R00036, EC 4.2.1.24). Catalysed by porphobilinogen synthase: AYJ58_11915.
* Uroporphyrinogen III <=> Coproporphyrinogen III. Uroporphyrinogen III <=> Coproporphyrinogen III + 4 CO2 (R03197, EC 4.1.1.37). Catalysed by uroporphyrinogen decarboxylase: hemE (AYJ58_00575).
* Protoporphyrin <=> Heme. Protoporphyrin + Fe2+ <=> Heme + 2 H+ (R00310, EC 4.98.1.1). Catalysed by protoporphyrin/coproporphyrin ferrochelatase: hemH (AYJ58_09510), hemH (AYJ58_15055).
* Glycine <=> L-Serine. 5,10-Methylenetetrahydrofolate + Glycine + H2O <=> Tetrahydrofolate + L-Serine (R00945, EC 2.1.2.1). Catalysed by glycine hydroxymethyltransferase: glyA (AYJ58_18190).
* Glycine <=> Ammonia. Glycine + Tetrahydrofolate + NAD+ <=> 5,10-Methylenetetrahydrofolate + Ammonia + CO2 + NADH + H+ (R01221, EC 1.4.1.27). Catalysed by glycine cleavage system T protein (aminomethyltransferase): gcvT (AYJ58_20815).
* 5-Amino-6-(1-D-ribitylamino)uracil + L-3,4-Dihydroxybutan-2-one 4-phosphate <=> 6,7-Dimethyl-8-(D-ribityl)lumazine. 5-Amino-6-(1-D-ribitylamino)uracil + L-3,4-Dihydroxybutan-2-one 4-phosphate <=> 6,7-Dimethyl-8-(D-ribityl)lumazine + 2 H2O + Orthophosphate (R04457, EC 2.5.1.78). Catalysed by 6,7-dimethyl-8-ribityllumazine synthase: ribH (AYJ58_18165).
* 4-Hydroxybenzoate + all-trans-Polyprenyl diphosphate <=> 4-Hydroxy-3-polyprenylbenzoate. all-trans-Polyprenyl diphosphate + 4-Hydroxybenzoate <=> 4-Hydroxy-3-polyprenylbenzoate + Diphosphate (R05000, EC 2.5.1.39). Catalysed by 4-hydroxybenzoate polyprenyltransferase: ubiA (AYJ58_00420).
* 5-Methoxy-2-methyl-3-(all-trans-polyprenyl)benzene-1,4-diol <=> 3-Demethylubiquinol. 5-Methoxy-2-methyl-3-(all-trans-polyprenyl)benzene-1,4-diol + Reduced acceptor + Oxygen <=> 3-Demethylubiquinol + Acceptor + H2O (R12067, EC 1.14.99.60). Catalysed by 3-demethoxyubiquinol 3-hydroxylase: ubiF (AYJ58_19145).
* 2-Phospho-4-(cytidine 5'-diphospho)-2-C-methyl-D-erythritol <=> 2-C-Methyl-D-erythritol 2,4-cyclodiphosphate. 2-Phospho-4-(cytidine 5'-diphospho)-2-C-methyl-D-erythritol <=> 2-C-Methyl-D-erythritol 2,4-cyclodiphosphate + CMP (R05637, EC 4.6.1.12). Catalysed by 2-C-methyl-D-erythritol 2,4-cyclodiphosphate synthase: ispF (AYJ58_18040).
* Anthraniloyl-CoA <=> 2-Methylquinolin-4-ol. Anthraniloyl-CoA + 2 Malonyl-CoA <=> 2-Methylquinolin-4-ol + 3 CO2 + 3 CoA (R12049, EC 2.3.1.-). Catalysed by acyl carrier protein: AYJ58_00965, AYJ58_00970.
* L-Aspartate <=> 4-Phospho-L-aspartate. ATP + L-Aspartate <=> ADP + 4-Phospho-L-aspartate (R00480, EC 2.7.2.4). Catalysed by bifunctional aspartokinase / homoserine dehydrogenase 1: thrA (AYJ58_17925).
* (2S,4S)-4-Hydroxy-2,3,4,5-tetrahydrodipicolinate <=> 2,3,4,5-Tetrahydrodipicolinate. 2,3,4,5-Tetrahydrodipicolinate + NAD+ + H2O <=> (2S,4S)-4-Hydroxy-2,3,4,5-tetrahydrodipicolinate + NADH + H+ (R04198, EC 1.17.1.8). Catalysed by 4-hydroxy-tetrahydrodipicolinate reductase: AYJ58_19420.
* (2S,4S)-4-Hydroxy-2,3,4,5-tetrahydrodipicolinate <=> 2,3,4,5-Tetrahydrodipicolinate. 2,3,4,5-Tetrahydrodipicolinate + NADP+ + H2O <=> (2S,4S)-4-Hydroxy-2,3,4,5-tetrahydrodipicolinate + NADPH + H+ (R04199, EC 1.17.1.8). Catalysed by 4-hydroxy-tetrahydrodipicolinate reductase: AYJ58_19420.
* LL-2,6-Diaminoheptanedioate <=> meso-2,6-Diaminoheptanedioate (R02735, EC 5.1.1.7). Catalysed by diaminopimelate epimerase: dapF (AYJ58_04660).
* Shikimate <=> Shikimate 3-phosphate. ATP + Shikimate <=> ADP + Shikimate 3-phosphate (R02412, EC 2.7.1.71). Catalysed by shikimate kinase: aroK (AYJ58_04085).
* 5-O-(1-Carboxyvinyl)-3-phosphoshikimate <=> Chorismate. 5-O-(1-Carboxyvinyl)-3-phosphoshikimate <=> Chorismate + Orthophosphate (R01714, EC 4.2.3.5). Catalysed by chorismate synthase: AYJ58_16050.
* Acetyl-CoA + Oxaloacetate <=> Citrate. Citrate + CoA <=> Acetyl-CoA + H2O + Oxaloacetate (R00351, EC 2.3.3.1). Catalysed by citrate synthase: gltA (AYJ58_14845).
* D-Glucose 1-phosphate <=> ADP-glucose. ATP + D-Glucose 1-phosphate <=> Diphosphate + ADP-glucose (R00948, EC 2.7.7.27). Catalysed by glucose-1-phosphate adenylyltransferase: glgC (AYJ58_17525).
* Ammonia <=> L-Glutamine. ATP + L-Glutamate + Ammonia <=> ADP + Orthophosphate + L-Glutamine (R00253, EC 6.3.1.2). Catalysed by glutamine synthetase: AYJ58_12725.
* L-Glutamine <=> Carbamoyl phosphate. 2 ATP + L-Glutamine + HCO3- + H2O <=> 2 ADP + Orthophosphate + L-Glutamate + Carbamoyl phosphate (R00575, EC 6.3.5.5). Catalysed by carbamoyl-phosphate synthase large subunit: carB (AYJ58_19410).
* L-Aspartate 4-semialdehyde <=> L-Homoserine. L-Homoserine + NAD+ <=> L-Aspartate 4-semialdehyde + NADH + H+ (R01773, EC 1.1.1.3). Catalysed by bifunctional aspartokinase / homoserine dehydrogenase 1: thrA.
* L-Aspartate 4-semialdehyde <=> L-Homoserine. L-Homoserine + NADP+ <=> L-Aspartate 4-semialdehyde + NADPH + H+ (R01775, EC 1.1.1.3). Catalysed by bifunctional aspartokinase / homoserine dehydrogenase 1: thrA.
* Chorismate <=> Prephenate (R01715, EC 5.4.99.5). Catalysed by chorismate mutase / prephenate dehydrogenase: tyrA (AYJ58_09035).
* trans,trans-Farnesyl diphosphate <=> di-trans,poly-cis-Undecaprenyl diphosphate. trans,trans-Farnesyl diphosphate + 8 Isopentenyl diphosphate <=> di-trans,poly-cis-Undecaprenyl diphosphate + 8 Diphosphate (R06447, EC 2.5.1.31). Catalysed by undecaprenyl diphosphate synthase: AYJ58_10025.
* Oxaloacetate <=> Phosphoenolpyruvate. ATP + Oxaloacetate <=> ADP + Phosphoenolpyruvate + CO2 (R00341, EC 4.1.1.49). Catalysed by phosphoenolpyruvate carboxykinase (ATP): AYJ58_02020.
* Pyruvate <=> Phosphoenolpyruvate. ATP + Pyruvate <=> ADP + Phosphoenolpyruvate (R00200, EC 2.7.1.40). Catalysed by pyruvate kinase: AYJ58_12675.
* Pyruvate <=> Acetyl-CoA. Pyruvate + CoA + NAD+ <=> Acetyl-CoA + CO2 + NADH + H+ (R00209, EC 1.2.1.104). Catalysed by pyruvate dehydrogenase E1 component: aceE (AYJ58_04840); pyruvate dehydrogenase E2 component (dihydrolipoyllysine-residue acetyltransferase): aceF (AYJ58_04845).
* L-Glutamate <=> 2-Oxoglutarate. 2 L-Glutamate + NADP+ <=> L-Glutamine + 2-Oxoglutarate + NADPH + H+ (R00114, EC 1.4.1.13). Catalysed by glutamate synthase (NADPH) large chain: gltB (AYJ58_08850); glutamate synthase (NADPH) small chain: AYJ58_08845.
* N-Acetyl-L-glutamate <=> N-Acetyl-L-glutamate 5-phosphate. ATP + N-Acetyl-L-glutamate <=> ADP + N-Acetyl-L-glutamate 5-phosphate (R02649, EC 2.7.2.8). Catalysed by acetylglutamate kinase: AYJ58_04035.
* Uroporphyrinogen I <=> Coproporphyrinogen I. Uroporphyrinogen I <=> Coproporphyrinogen I + 4 CO2 (R04972, EC 4.1.1.37). Catalysed by uroporphyrinogen decarboxylase: hemE.
* L-Serine <=> O-Phospho-L-serine. O-Phospho-L-serine + H2O <=> L-Serine + Orthophosphate (R00582, EC 3.1.3.3). Catalysed by phosphoserine phosphatase: AYJ58_18505.
* O-Phospho-L-serine <=> 3-Phosphonooxypyruvate. O-Phospho-L-serine + 2-Oxoglutarate <=> 3-Phosphonooxypyruvate + L-Glutamate (R04173, EC 2.6.1.52). Catalysed by phosphoserine aminotransferase: AYJ58_13710.
* 2-Phospho-D-glycerate <=> Phosphoenolpyruvate. 2-Phospho-D-glycerate <=> Phosphoenolpyruvate + H2O (R00658, EC 4.2.1.11). Catalysed by enolase 1/2/3: eno (AYJ58_18055).
* Ammonia <=> L-Glutamine. L-Glutamine + H2O <=> L-Glutamate + Ammonia (R00256, EC 6.3.5.5). Catalysed by carbamoyl-phosphate synthase large subunit: carB.
* ATP + Glycerol <=> ADP + sn-Glycerol 3-phosphate (R00847, EC 2.7.1.30). Catalysed by glycerol kinase: glpK (AYJ58_00730).
* CDP-diacylglycerol <=> Phosphatidylserine. CDP-diacylglycerol + L-Serine <=> CMP + Phosphatidylserine (R01800, EC 2.7.8.8). Catalysed by CDP-diacylglycerol---serine O-phosphatidyltransferase: pssA (AYJ58_13625).
* 2-Polyprenyl-3-methyl-6-methoxy-1,4-benzoquinone <=> 2-Polyprenyl-3-methyl-5-hydroxy-6-methoxy-1,4-benzoquinone. 2-Polyprenyl-3-methyl-6-methoxy-1,4-benzoquinone + Reduced acceptor + Oxygen <=> 2-Polyprenyl-3-methyl-5-hydroxy-6-methoxy-1,4-benzoquinone + Acceptor + H2O (R08775, EC 1.14.13.-). Catalysed by 3-demethoxyubiquinol 3-hydroxylase: ubiF.
* D-Glyceraldehyde 3-phosphate <=> 3-Phospho-D-glyceroyl phosphate. D-Glyceraldehyde 3-phosphate + Orthophosphate + NAD+ <=> 3-Phospho-D-glyceroyl phosphate + NADH + H+ (R01061, EC 1.2.1.12). Catalysed by glyceraldehyde 3-phosphate dehydrogenase (phosphorylating): AYJ58_12810.
* L-Arginine <=> Agmatine. L-Arginine <=> Agmatine + CO2 (R00566, EC 4.1.1.19). Catalysed by arginine decarboxylase: AYJ58_11485.
* Prephenate <=> 3-(4-Hydroxyphenyl)pyruvate. Prephenate + NAD+ <=> 3-(4-Hydroxyphenyl)pyruvate + CO2 + NADH + H+ (R01728, EC 1.3.1.12). Catalysed by chorismate mutase / prephenate dehydrogenase: tyrA.
* Isocitrate <=> Oxalosuccinate. Isocitrate + NADP+ <=> Oxalosuccinate + NADPH + H+ (R01899, EC 1.1.1.42). Catalysed by isocitrate dehydrogenase: AYJ58_14625.
* Oxalosuccinate <=> 2-Oxoglutarate. Oxalosuccinate <=> 2-Oxoglutarate + CO2 (R00268, EC 1.1.1.42). Catalysed by isocitrate dehydrogenase: AYJ58_14625.
* (S)-Malate <=> Fumarate. (S)-Malate <=> Fumarate + H2O (R01082, EC 4.2.1.2). Catalysed by fumarate hydratase, class I: AYJ58_12205; fumarate hydratase, class II: fumC (AYJ58_05445).
* D-Gluconic acid <=> 6-Phospho-D-gluconate. ATP + D-Gluconic acid <=> ADP + 6-Phospho-D-gluconate (R01737, EC 2.7.1.12). Catalysed by gluconokinase: idnK (AYJ58_04210).
* Succinate <=> Succinyl-CoA. ATP + Succinate + CoA <=> ADP + Orthophosphate + Succinyl-CoA (R00405, EC 6.2.1.5). Catalysed by succinyl-CoA synthetase beta subunit: sucC (AYJ58_14810).
* Succinate <=> Fumarate. Quinone + Succinate <=> Hydroquinone + Fumarate (R02164, EC 1.3.5.1). Catalysed by succinate dehydrogenase flavoprotein subunit: sdhA (AYJ58_14830); succinate dehydrogenase iron-sulfur subunit: sdhB (AYJ58_14825); succinate dehydrogenase membrane anchor subunit: sdhD (AYJ58_14835); succinate dehydrogenase iron-sulfur subunit: frdB (AYJ58_04730).
* Fe-coproporphyrin III <=> Coproporphyrin III. Fe-coproporphyrin III + 2 H+ <=> Coproporphyrin III + Fe2+ (R11329, EC 4.99.1.9). Catalysed by protoporphyrin/coproporphyrin ferrochelatase: hemH.
* IMP <=> 1-(5'-Phosphoribosyl)-5-formamido-4-imidazolecarboxamide. IMP + H2O <=> 1-(5'-Phosphoribosyl)-5-formamido-4-imidazolecarboxamide (R01127, EC 3.5.4.10). Catalysed by phosphoribosylaminoimidazolecarboxamide formyltransferase / IMP cyclohydrolase: purH (AYJ58_00545).
* Xanthosine 5'-phosphate <=> Xanthine. Xanthosine 5'-phosphate + Diphosphate <=> Xanthine + 5-Phospho-alpha-D-ribose 1-diphosphate (R02142, EC 2.4.2.8). Catalysed by hypoxanthine phosphoribosyltransferase: AYJ58_20375.
* Xanthosine 5'-phosphate <=> Xanthosine. Xanthosine 5'-phosphate + H2O <=> Xanthosine + Orthophosphate (R02719, EC 3.1.3.5). Catalysed by 5'-nucleotidase / UDP-sugar diphosphatase: ushA (AYJ58_15310).
* Xanthosine <=> Xanthine. Xanthosine + Orthophosphate <=> Xanthine + alpha-D-Ribose 1-phosphate (R02297, EC 2.4.2.1). Catalysed by purine-nucleoside phosphorylase: deoD (AYJ58_18515).
* L-Asparagine <=> L-Aspartate. L-Asparagine + H2O <=> L-Aspartate + Ammonia (R00485, EC 3.5.1.1). Catalysed by L-asparaginase: ansA (AYJ58_13760).
* L-Asparagine <=> L-Aspartate. ATP + L-Aspartate + L-Glutamine + H2O <=> AMP + Diphosphate + L-Asparagine + L-Glutamate (R00578, EC 6.3.5.4). Catalysed by asparagine synthase (glutamine-hydrolysing): asnB (AYJ58_11280).
* (S)-3-Hydroxybutanoyl-CoA <=> Acetoacetyl-CoA. (S)-3-Hydroxybutanoyl-CoA + NAD+ <=> Acetoacetyl-CoA + NADH + H+ (R01975, EC 1.1.1.35). Catalysed by 3-hydroxyacyl-CoA dehydrogenase / enoyl-CoA hydratase / 3-hydroxybutyryl-CoA epimerase: fadJ (AYJ58_16085); 3-hydroxyacyl-CoA dehydrogenase / enoyl-CoA hydratase / 3-hydroxybutyryl-CoA epimerase / enoyl-CoA isomerase: fadB (AYJ58_02675).
* (S)-3-Hydroxybutanoyl-CoA <=> Crotonoyl-CoA. (S)-3-Hydroxybutanoyl-CoA <=> Crotonoyl-CoA + H2O (R03026, EC 4.2.1.17). Catalysed by 3-hydroxyacyl-CoA dehydrogenase / enoyl-CoA hydratase / 3-hydroxybutyryl-CoA epimerase: fadJ; 3-hydroxyacyl-CoA dehydrogenase / enoyl-CoA hydratase / 3-hydroxybutyryl-CoA epimerase / enoyl-CoA isomerase: fadB.
* 5'-Phosphoribosylglycinamide <=> 5'-Phosphoribosyl-N-formylglycinamide. 10-Formyltetrahydrofolate + 5'-Phosphoribosylglycinamide <=> Tetrahydrofolate + 5'-Phosphoribosyl-N-formylglycinamide (R04325, EC 2.1.2.2). Catalysed by phosphoribosylglycinamide formyltransferase 1: purN (AYJ58_11295).
* 1-(5-Phospho-D-ribosyl)-5-amino-4-imidazolecarboxylate <=> 1-(5'-Phosphoribosyl)-5-amino-4-(N-succinocarboxamide)-imidazole. ATP + 1-(5-Phospho-D-ribosyl)-5-amino-4-imidazolecarboxylate + L-Aspartate <=> ADP + Orthophosphate + 1-(5'-Phosphoribosyl)-5-amino-4-(N-succinocarboxamide)-imidazole (R04591, EC 6.3.2.6). Catalysed by phosphoribosylaminoimidazole-succinocarboxamide synthase: AYJ58_05515.
* 1-(5'-Phosphoribosyl)-5-amino-4-imidazolecarboxamide <=> 1-(5'-Phosphoribosyl)-5-formamido-4-imidazolecarboxamide. 10-Formyltetrahydrofolate + 1-(5'-Phosphoribosyl)-5-amino-4-imidazolecarboxamide <=> Tetrahydrofolate + 1-(5'-Phosphoribosyl)-5-formamido-4-imidazolecarboxamide (R04560, EC 2.1.2.3). Catalysed by phosphoribosylaminoimidazolecarboxamide formyltransferase / IMP cyclohydrolase: purH.
* (2S,3S)-3-Hydroxy-2-methylbutanoyl-CoA <=> 2-Methylacetoacetyl-CoA. (2S,3S)-3-Hydroxy-2-methylbutanoyl-CoA + NAD+ <=> 2-Methylacetoacetyl-CoA + NADH + H+ (R04203, EC 1.1.1.35). Catalysed by 3-hydroxyacyl-CoA dehydrogenase / enoyl-CoA hydratase / 3-hydroxybutyryl-CoA epimerase: fadJ; 3-hydroxyacyl-CoA dehydrogenase / enoyl-CoA hydratase / 3-hydroxybutyryl-CoA epimerase / enoyl-CoA isomerase: fadB.
* (2S,3S)-3-Hydroxy-2-methylbutanoyl-CoA <=> 2-Methylbut-2-enoyl-CoA. (2S,3S)-3-Hydroxy-2-methylbutanoyl-CoA <=> 2-Methylbut-2-enoyl-CoA + H2O (R04204, EC 4.2.1.17). Catalysed by 3-hydroxyacyl-CoA dehydrogenase / enoyl-CoA hydratase / 3-hydroxybutyryl-CoA epimerase: fadJ; 3-hydroxyacyl-CoA dehydrogenase / enoyl-CoA hydratase / 3-hydroxybutyryl-CoA epimerase / enoyl-CoA isomerase: fadB.
* D-Fructose <=> D-Fructose 6-phosphate. ATP + D-Fructose <=> ADP + D-Fructose 6-phosphate (R00760, EC 2.7.1.4). Catalysed by fructokinase: AYJ58_08525.

Other genes on the map
* AYJ58_11215: phosphate acyltransferase [K03621; EC 2.3.1.274]

Name of this pathway: Biosynthesis of secondary metabolites - Shewanella sp. Pdp11
KEGG pathway shep01110
Class: Pathway map

Modules complete in this genome
* Valine/isoleucine biosynthesis, pyruvate => valine / 2-oxobutanoate => isoleucine (M00019)
* Shikimate pathway, phosphoenolpyruvate + erythrose-4P => chorismate (M00022)
* Phenylalanine biosynthesis, chorismate => phenylpyruvate => phenylalanine (M00024)
* Histidine biosynthesis, PRPP => histidine (M00026)
* Glyoxylate cycle (M00012)
* Ubiquinone biosynthesis, prokaryotes, chorismate (+ polyprenyl-PP) => ubiquinol (M00117)
* Heme biosynthesis, plants and bacteria, glutamate => heme (M00121)
* Leucine biosynthesis, 2-oxoisovalerate => 2-oxoisocaproate (M00432)
